Monobactam biosynthesis in an organism or community that the file does not name
Subsystem of workspaceFinalTests12thSep (franciscozorrilla/Chalmers-iGEM2018), a genome-scale metabolic model of an organism or community that the file does not name. It holds 3 reactions and 3 genes.

1. aspartate kinase (r_0215), EC 2.7.2.4
   ATP + L-aspartate => 4-phospho-L-aspartate + ADP  (system)
   Genes: KQC44364.1
   Note: Reaction included by getModelFromHomology

2. aspartate-semialdehyde dehydrogenase (r_0219), EC 1.2.1.11
   4-phospho-L-aspartate + H+ + NADPH => L-aspartate 4-semialdehyde + NADP(+) + phosphate  (system)
   Genes: KQC44820.1
   Note: Reaction included by getModelFromHomology

3. sulfate adenylyltransferase (r_1025), EC 2.7.7.4
   ATP + H+ + sulphate => 5'-adenylyl sulfate + diphosphate  (system)
   Genes: KQC42964.1
   Note: Reaction included by getModelFromHomology

Genes: KQC44364.1, KQC44820.1, KQC42964.1